Reactions with no subsystem in Lancefieldella rimae ATCC 49626
Subsystem of Generated by homology with MetaCyc database (JunGeng/Microbiota-D3), a genome-scale metabolic model of Lancefieldella rimae ATCC 49626. It holds 147 reactions and 147 genes.

1. hydroxylamine reductase, EC 1.7.99.1
   A(H2) + hydroxylamine + H+ => ammonium + an oxidized electron carrier + H2O  (system)
   Genes: hcp [WP_003148310.1]
   Rhea 22054; KEGG R00284

2. tRNA (5-methoxycarbonylmethoxyuridine)-ribose methyltransferase
   5-methoxycarbonylmethoxyU34-tRNA + S-Adenosyl-L-methionine => S-adenosyl-L-homocysteine + H+ + a 5-(methoxycarbonylmethoxy)-2'-O-methyluridine34 in tRNA  (system)
   Genes: ATORI0001_RS00840 [WP_003148416.1]

3. nicotinamide riboside phosphorylase
   1-(beta-D ribofuranosyl)nicotinamide + phosphate => nicotinamide + H+ + alpha-D-ribose-1-phosphate  (system)
   Genes: ATORI0001_RS06640 [WP_003150426.1]

4. purine nucleoside phosphorylase;purine-nucleoside:phosphate ribosyltransferase, EC 2.4.2.1
   phosphate + Purine-Ribonucleosides <=> Purine-Bases + alpha-D-ribose-1-phosphate  (system)
   Genes: deoD [WP_003148928.1]
   Rhea 19808; KEGG R08368

5. 23S rRNA m7G2069 methyltransferase, EC 2.1.1.264
   23S-rRNA-guanine-2069 + S-Adenosyl-L-methionine => 23S-rRNA-N7-methylguanine-2069 + S-adenosyl-L-homocysteine  (system)
   Genes: rlmKL [WP_003148252.1]
   Rhea 43773

6. (S)-NADHX dehydratase, EC 4.2.1.136
   ADP + (S)-NADHX => AMP + NADH + H+ + phosphate  (system)
   Genes: ATORI0001_RS04470 [WP_003149660.1]
   Evidence: PMID 21994945
   Rhea 32224

7. 4-hydroxythreonine kinase
   ATP + 4-hydroxy-L-threonine => 4-phosphooxy-L-threonine + ADP + H+  (system)
   Genes: thrB [WP_003148791.1]
   Rhea 28787

8. inosine triphosphate pyrophosphatase, EC 3.6.1.66, 3.6.1.9
   ITP + H2O => IMP + diphosphate + H+  (system)
   Genes: rdgB [WP_003149325.1]
   Rhea 29400; KEGG R00720

9. CTP:2,3,4-saturated L-phosphatidate cytidylyltransferase, EC 2.7.7.41
   2-3-4-Saturated-L-Phosphatidates + CTP + H+ => CDP-1,2-diglyceride + diphosphate  (system)
   Genes: ATORI0001_RS01020 [WP_003148394.1]

10. GTPase;GTP triphosphatase;GTP phosphatase;GTP phosphohydrolase;GTPase, ribosome-stimulated, EC 3.6.5.1, 3.6.5.2, 3.6.5.3, 3.6.5.4, 3.6.5.5, 3.6.5.6, 3.6.1.15
   GTP + H2O => GDP + H+ + phosphate  (system)
   Genes: der [WP_003148156.1] or hypB [WP_003148244.1] or lepA [WP_003148284.1] or hflX [WP_003148624.1] or tuf [WP_003148632.1] or ATORI0001_RS04605 [WP_003148970.1] or typA [WP_003149433.1] or era [WP_040324459.1]
   Rhea 19670; KEGG R00335

11. dCMP phosphatase;dCMP phosphohydrolase, EC 3.1.3.89
   dCMP + H2O => 2'-deoxycytidine + phosphate  (system)
   Genes: yfbR [WP_003149775.1]
   Rhea 29364; KEGG R01664

12. Ap3A synthetase
   ADP + ATP + H+ => bis(5'-adenosyl) triphosphate + diphosphate  (system)
   Genes: lysS [WP_003148356.1]

13. Ap4A synthetase
   2 ATP + H+ => bis(5'-adenosyl) tetraphosphate + diphosphate  (system)
   Genes: lysS [WP_003148356.1]
   Rhea 34935

14. dTTP pyrophosphatase;dTTP pyrophosphohydrolase, EC 3.6.1.9
   dTTP + H2O => diphosphate + H+ + dTMP  (system)
   Genes: ATORI0001_RS00390 [WP_003148802.1]
   Rhea 28535

15. aminopeptidase
   Aminopeptidase-Substrates + H2O => Amino-Acids-20 + 2 H+ + C-terminal proteinogenic amino-acid residue  (system)
   Genes: ATORI0001_RS07105 [WP_003150524.1]

16. 2'-deoxyribonucleoside 5'-monophosphate phosphatase;5'-deoxynucleotidase;5'-deoxyribonucleotidase, EC 3.1.3.89
   Deoxy-Ribonucleoside-Monophosphates + H2O => Deoxy-Ribonucleosides + phosphate  (system)
   Genes: yfbR [WP_003149775.1]
   Rhea 36168

17. serine endoprotease
   General-Protein-Substrates + H2O => 2 H+ + 2 C-terminal proteinogenic amino-acid residue  (system)
   Genes: ATORI0001_RS01980 [WP_003148293.1]

18. fructose-6-phosphate aldolase
   beta-D-fructofuranose 6-phosphate <=> dihydroxyacetone + D-glyceraldehyde 3-phosphate  (system)
   Genes: ATORI0001_RS04430 [WP_003149362.1] or ATORI0001_RS04110 [WP_003149467.1]
   Rhea 28005

19. cysteine sulfinate desulfinase
   3-sulfino-L-alanine + H2O => L-alanine + H+ + sulfite  (system)
   Genes: ATORI0001_RS00350 [WP_003148203.1] or ATORI0001_RS02080 [WP_003148385.1] or ATORI0001_RS06255 [WP_003150435.1]
   Rhea 28278; KEGG R00863

20. glutathione exporter
   ATP + H2O => ADP + H+ + phosphate  (system)
   Genes: ATORI0001_RS05360 [WP_003149852.1]

21. xanthosine triphosphate pyrophosphatase, EC 3.6.1.66
   H2O + XTP => diphosphate + H+ + XMP  (system)
   Genes: rdgB [WP_003149325.1]
   Rhea 28611; KEGG R02720

22. xanthosine-5'-phosphate:ammonia ligase (AMP-forming)
   ammonium + ATP + XMP => AMP + GMP + diphosphate + 2 H+  (system)
   Genes: guaA [WP_003149890.1]
   Rhea 18302; KEGG R01230

23. deoxyinosine triphosphate pyrophosphatase, EC 3.6.1.66
   dITP + H2O => dIMP + diphosphate + H+  (system)
   Genes: rdgB [WP_003149325.1]
   Rhea 28343; KEGG R03531

24. flavin transferase, EC 2.7.1.180
   FAD + -Thr- => AMP + Protein-flavinated-threonines  (system)
   Genes: ATORI0001_RS05370 [WP_040324621.1]
   Evidence: PMID 23558683

25. diadenylate cyclase, EC 2.7.7.85
   2 ATP => cyclic di-3',5'-adenylate + 2 diphosphate  (system)
   Genes: disA [WP_003148166.1]

26. dAMP phosphohydrolase;dAMP phosphatase, EC 3.1.3.89
   dAMP + H2O => 2'-deoxyadenosine + phosphate  (system)
   Genes: yfbR [WP_003149775.1]
   Evidence: PMID 15489502
   Rhea 29374; KEGG R02088

27. dUMP phosphohydrolase, EC 3.1.3.89
   dUMP + H2O => 2'-deoxyuridine + phosphate  (system)
   Genes: yfbR [WP_003149775.1]
   Evidence: PMID 15489502
   Rhea 29358; KEGG R02102

28. AMP kinase (GTP), EC 2.7.4.4
   AMP + GTP => ADP + GDP  (system)
   Genes: ATORI0001_RS04995 [WP_003150068.1]
   Evidence: PMID 8650159
   Rhea 29864

29. hydroperoxylinolenate reductase
   13(S)-HPOTE + NADPH + H+ => 13(S)-HOT + NADP+ + H2O  (system)
   Genes: ATORI0001_RS06580 [WP_003150294.1]
   Evidence: PMID 11418106

30. ATPase;ATP phosphatase;ATP triphosphatase, EC 3.6.1.15, 3.6.1.3
   ATP + H2O => ADP + H+ + phosphate  (system)
   Genes: ychF [WP_003149739.1]
   Rhea 13065; KEGG R00086

31. NADPHX epimerase, EC 5.1.99.6
   (R)-NADPHX => (S)-NADPHX  (system)
   Genes: ATORI0001_RS04470 [WP_003149660.1]
   Evidence: PMID 21994945
   Rhea 32227

32. (S)-NADPHX dehydratase, EC 4.2.1.136
   ADP + (S)-NADPHX => AMP + NADPH + H+ + phosphate  (system)
   Genes: ATORI0001_RS04470 [WP_003149660.1]
   Evidence: PMID 21994945
   Rhea 32235

33. pyruvate formate lyase activating enzyme;Pfl-activating enzyme, EC 1.97.1.4
   -Gly- + Reduced-flavodoxins + S-Adenosyl-L-methionine => 5'-deoxyadenosine + FMNH + -Gly(.)- + L-methionine + H+  (system)
   Genes: pflA [WP_003148449.1]

34. L-serine dehydratase;L-serine ammonia-lyase;serine deaminase;L-serine deaminase, EC 4.3.1.17
   L-serine => ammonium + pyruvate  (system)
   Genes: sdaAA [WP_003148177.1]
   Rhea 19170; KEGG R00220

35. 2,3-diaminopropionate ammonia-lyase, EC 4.3.1.15
   2-amino-3-ammoniopropanoate + H2O => 2 ammonium + pyruvate  (system)
   Genes: dpaL [WP_003150323.1]
   Rhea 22085; KEGG R00195

36. DNA-AP site lyase, EC 4.2.99.18
   DNA containing an apurinic/apyrimidinic site => 3-terminal-unsaturated-sugars + 5-Phospho-terminated-DNAs + H+  (system)
   Genes: nth [WP_003149465.1]

37. DNA ligase, EC 6.5.1.6, 6.5.1.2
   3-Hydroxy-Terminated-DNAs + 5-Phospho-terminated-DNAs + NAD+ => AMP + DNA-N + beta-nicotinamide D-ribonucleotide + H+  (system)
   Genes: ligA [WP_003150232.1]
   KEGG R00382

38. methionine aminopeptidase, EC 3.4.11.18
   Protein-With-N-Terminal-Met + H2O => L-methionine + N-Terminal amino acid  (system)
   Genes: map [WP_003149786.1]

39. peptide deformylase, EC 3.5.1.88
   (2S)-2-(formylamino)-4-(methylthio)butanoyl + H2O => formate + (2S)-2-ammonio-4-(methylsulfanyl)butanoyl  (system)
   Genes: def [WP_003148768.1]
   Rhea 24421; KEGG R05635

40. muramoylpentapeptide carboxypeptidase;muramoyl pentapeptide carboxypeptidase, EC 3.4.17.8, 3.4.16.4
   UDP-N-acetyl-alpha-D-muramoyl-L-alanyl-gamma-D-glutamyl-meso-2,6-diaminopimeloyl-D-alanyl-D-alanine + H2O => D-alanine + UDP-N-acetylmuramoyl-L-alanyl-gamma-D-glutamyl-meso-2,6-diaminopimeloyl-D-alanine  (system)
   Genes: WP_050768499.1
   KEGG R08850

41. D-alanyl-D-alanine carboxypeptidase, EC 3.4.16.4
   N-acetyl-muramoyl-(L-alanyl-gamma-D-glutamyl-L-lysyl-D-alanyl-D-alanine) + H2O <=> N-acetyl-muramoyl-(L-alanyl-gamma-D-glutamyl-L-lysyl-D-alanine) + D-alanine  (system)
   Genes: WP_050768499.1

42. D-alanyl-D-alanine carboxypeptidase, EC 3.4.16.4
   Nalpha,Nepsilon-diacetyl-lysyl-D-alanyl-D-alanine + H2O <=> Nalpha,Nepsilon-diacetyl-lysyl-D-alanine + D-alanine + H+  (system)
   Genes: WP_050768499.1

43. tripeptide aminopeptidase, EC 3.4.11.4
   L-amino acid tripeptide zwitterion + H2O => Amino-Acids-20 + DIPEPTIDES  (system)
   Genes: pepT [WP_003149382.1] or pepT [WP_003150193.1]

44. tRNA pseudouridine55 synthase, EC 5.4.99.25
   a tRNA uridine55 => a pseudouridine55 in tRNA  (system)
   Genes: truB [WP_003150617.1]

45. 23S rRNA pseudouridine1911/1915/1917 synthase, EC 5.4.99.23
   23S-rRNA-uridine1911-1915-1917 => 23S-rRNA-pseudouridine1911-1915-1917  (system)
   Genes: ATORI0001_RS07015 [WP_003150576.1]
   Rhea 42525

46. 23S rRNA pseudouridine2605 synthase, EC 5.4.99.22
   23S-rRNA-uridine2605 => 23S-rRNA-pseudouridine2605  (system)
   Genes: WP_003148435.1
   Rhea 42521

47. glutamine-phenylpyruvate transaminase, EC 2.6.1.64
   L-glutamine + 3-phenyl-2-oxopropanoate <=> 2-oxoglutaramate + L-phenylalanine  (system)
   Genes: ATORI0001_RS04190 [WP_003149662.1]
   Rhea 17596; KEGG R01375

48. carboxypeptidase, EC 3.4.17.4
   Peptide-with-penultimate-Glycine + H2O => alpha-Amino acid + C-terminal L-amino acid-glycine residue  (system)
   Genes: WP_040324447.1

49. methionine sulfoxide reductase;methionine-(R)-sulfoxide reductase, EC 1.8.4.14
   L-methionine-(R)-S-oxide + Red-Thioredoxin => L-methionine + Ox-Thioredoxin + H2O  (system)
   Genes: ATORI0001_RS05890 [WP_003150078.1]
   Rhea 21262; KEGG R07608

50. tRNA (cytidine-2'-O)-ribose methyltransferase, EC 2.1.1.207
   Cytidine-34-tRNAs + S-Adenosyl-L-methionine => 2-O-Methylcytidine-34-tRNAs + S-adenosyl-L-homocysteine + H+  (system)
   Genes: ATORI0001_RS00840 [WP_003148416.1]
   Rhea 43085

51. peptidyl-tRNA hydrolase, EC 3.1.1.29
   N-Substituted-Aminoacyl-tRNA + H2O => N-Substituted-Amino-Acids + H+ + an uncharged tRNA  (system)
   Genes: WP_155811562.1

52. tRNA (guanine37-N1)-methyltransferase;tRNA m1G37 methyltransferase, EC 2.1.1.228
   Guanine37-in-tRNA + S-Adenosyl-L-methionine => S-adenosyl-L-homocysteine + H+ + an N1-methylguanine37 in tRNA  (system)
   Genes: trmD [WP_003148554.1]
   Rhea 36900; KEGG R00597

53. tRNA pseudouridine38-40 synthase, EC 5.4.99.12
   a tRNA uridine38-40 => a pseudouridine38-40 in tRNA  (system)
   Genes: truA [WP_040324606.1]
   Rhea 22377; KEGG R03020

54. tRNA-dihydrouridine synthase;tRNA-dihydrouridine16 synthase
   NADPH + H+ + a tRNA containing uridine => NADP+ + a tRNA containing 5,6-dihydrouridine  (system)
   Genes: ATORI0001_RS01255 [WP_155811521.1]
   Evidence: PMID 11983710

55. tRNA (5-carboxymethylaminomethyluridine)-ribose methyltransferase, EC 2.1.1.207
   5-carbo-me-ami-me-ur-34-tRNALeu + S-Adenosyl-L-methionine => 5-CarboxyMeAmMe-2-O-MeU34-tRNALeu + S-adenosyl-L-homocysteine + H+  (system)
   Genes: ATORI0001_RS00840 [WP_003148416.1]
   Rhea 43089

56. selenite ABC transporter;selenite  ABC transporter
   ATP + H2O => ADP + H+ + phosphate  (system)
   Genes: ATORI0001_RS04950 [WP_003149868.1] or ATORI0001_RS06450 [WP_003150301.1]

57. sulfate  ABC transporter;sulfate ABC transporter
   ATP + H2O => ADP + H+ + phosphate  (system)
   Genes: ATORI0001_RS04950 [WP_003149868.1] or ATORI0001_RS06450 [WP_003150301.1]
   Rhea 10193

58. Transport of L-Ala-D-Glu-meso-A2pm
   ATP + H2O => ADP + H+ + phosphate  (system)
   Genes: ATORI0001_RS06485 [WP_003150290.1] or ATORI0001_RS07305 [WP_003150624.1] or ATORI0001_RS07310 [WP_003150633.1]

59. Na+ ABC efflux transporter, EC 7.2.2.4
   ATP + H2O => ADP + H+ + phosphate  (system)
   Genes: WP_003149635.1 or WP_003150372.1

60. 10-formyltetrahydrofolate:L-methionyl-tRNAfMet N-formyltransferase, EC 2.1.2.9
   FORMYL-THF-GLU-N + L-methionyl-tRNA(fMet) => N-formyl-L-methionyl-tRNA(fMet) + H+ + H4PteGlun  (system)
   Genes: fmt [WP_003148754.1]
   Rhea 24381; KEGG R03940

61. fumarate:H+ symporter
   <=>
   Genes: dcuC [WP_003148645.1]

62. transport of glutathione
   ATP + H2O => ADP + H+ + phosphate  (system)
   Genes: ATORI0001_RS06495 [WP_003150271.1] or ATORI0001_RS06490 [WP_003150390.1] or ATORI0001_RS07380 [WP_003150564.1] or ATORI0001_RS07300 [WP_003150605.1]

63. N-acetyl-D-galactosamine PTS;N-acetylglucosamine PTS permease;N-acetyl-D-glucosamine PTS permease, EC 2.7.1.193
   Hpr-pi-phospho-L-histidines + N-Acetyl-D-glucosamine => -His- + N-Acetyl-D-glucosamine 6-phosphate  (system)
   Genes: ATORI0001_RS05415 [WP_003149741.1] or ATORI0001_RS05410 [WP_003149919.1] or ATORI0001_RS07095 [WP_003150466.1] or ATORI0001_RS07090 [WP_003150472.1] or ATORI0001_RS07100 [WP_003150496.1]
   Evidence: PMID 17933912, 8969209
   Rhea 49241

64. murein transpeptidase;peptidoglycan DD transpeptidase, EC 3.4.16.4
   2 a peptidoglycan dimer (meso-diaminopimelate containing) => a peptidoglycan with D,D cross-links (meso-diaminopimelate containing) + D-alanine  (system)
   Genes: mrdA [WP_003148205.1] or WP_141752217.1
   Evidence: PMID 11555614

65. succinate:fumarate antiporter;fumarate:succinate antiporter
   <=>
   Genes: dcuC [WP_003148645.1]

66. tRNA adenosine34 deaminase
   H+ + H2O + [tRNAArg2]-adenosine34 => ammonium + Hypoxanthine-37-In-tRNA-Alanines  (system)
   Genes: tadA [WP_003149208.1]

67. Zn2+ ABC transporter
   ATP + H2O => ADP + H+ + phosphate  (system)
   Genes: WP_040324615.1
   Rhea 29796

68. putrescine/spermidine ABC transporter
   ATP + H2O => ADP + H+ + phosphate  (system)
   Genes: ATORI0001_RS03375 [WP_003149594.1] or ATORI0001_RS06220 [WP_003150409.1]

69. pApA hydrolase
   5'-O-phosphonoadenylyl-(3'rarr5')-adenosine + H2O => 2 AMP + H+  (system)
   Genes: ATORI0001_RS06975 [WP_003150578.1]

70. oleate kinase
   ATP + oleate => ADP + oleoyl phosphate  (system)
   Genes: ATORI0001_RS00135 [WP_003148739.1]

71. fatty acid kinase
   ATP + Fatty-Acids => ADP + Acyl-Phosphates  (system)
   Genes: ATORI0001_RS00135 [WP_003148739.1]

72. 16S rRNA 2'-O-ribose C1402 methyltransferase, EC 2.1.1.198
   16S rRNA cytosine + S-Adenosyl-L-methionine => 16S-rRNA-2-O-methylcytidine1402 + S-adenosyl-L-homocysteine + H+  (system)
   Genes: rsmI [WP_003150313.1]
   Rhea 42925

73. tRNA m2A37 methyltransferase
   2 Reduced-2Fe-2S-Ferredoxins + 2 S-Adenosyl-L-methionine + 16S -rRNA adenine => S-adenosyl-L-homocysteine + 5'-deoxyadenosine + L-methionine + 2 Oxidized-2Fe-2S-Ferredoxins + 2-O-methyladenosine1067 in 23S rRNA  (system)
   Genes: rlmN [WP_003149284.1]

74. 16S rRNA m62A1518,m62A1519 dimethyltransferase, EC 2.1.1.182
   16S-rRNA-adenine1518-adenine1519 + 4 S-Adenosyl-L-methionine => 16S-rRNA-N6-dimethyladenine1518-1519 + 4 S-adenosyl-L-homocysteine + 4 H+  (system)
   Genes: rsmA [WP_003150331.1]
   Rhea 19610

75. 16S rRNA m4C1402 methyltransferase, EC 2.1.1.199
   16S rRNA cytosine + S-Adenosyl-L-methionine => 16S-rRNA-N4-methylcytidine1402 + S-adenosyl-L-homocysteine + H+  (system)
   Genes: rsmH [WP_040324475.1]
   Rhea 42929

76. 23S rRNA m2A2503 methyltransferase, EC 2.1.1.192
   23S-rRNA-adenine-2503 + 2 Reduced-2Fe-2S-Ferredoxins + 2 S-Adenosyl-L-methionine => 23S-rRNA-2-methyladenine2503 + S-adenosyl-L-homocysteine + 5'-deoxyadenosine + L-methionine + 2 Oxidized-2Fe-2S-Ferredoxins  (system)
   Genes: rlmN [WP_003149284.1]
   Rhea 42917

77. lanthionine ABC transporter
   ATP + H2O => ADP + H+ + phosphate  (system)
   Genes: ATORI0001_RS07180 [WP_003150618.1]

78. 23S rRNA m5U1939 methyltransferase, EC 2.1.1.190
   23S-rRNA-uracil-1939 + S-Adenosyl-L-methionine => 23S-rRNA 5-methyluridine + S-adenosyl-L-homocysteine + H+  (system)
   Genes: WP_081450649.1
   Rhea 42909

79. 16S rRNA (cytidine1409-2'-O)-methyltransferase, EC 2.1.1.227
   16S-rRNA-cytidine1409 + S-Adenosyl-L-methionine => 16S-rRNA-2-O-methylcytidine1409 + S-adenosyl-L-homocysteine + H+  (system)
   Genes: ATORI0001_RS07060 [WP_003150588.1]
   Rhea 43205

80. 23S rRNA 2'-O-ribose G2251 methyltransferase, EC 2.1.1.185
   23S-rRNA-guanine-2551 + S-Adenosyl-L-methionine => 2-O-methylguanosine2251 in 23S rRNA + S-adenosyl-L-homocysteine + H+  (system)
   Genes: WP_155811537.1
   Rhea 24141

81. chloride:H+ antiporter;chloride:H+ antiporter ClcA
   <=>
   Genes: ATORI0001_RS00730 [WP_003148143.1]

82. Li+:H+ antiporter
   <=>
   Genes: nhaA [WP_003150243.1]

83. 23S rRNA m2G2445 methyltransferase, EC 2.1.1.173
   23S-rRNA-guanine-2445 + S-Adenosyl-L-methionine => 23S-RRNA-N2-METHYLGUANINE2445 + S-adenosyl-L-homocysteine + H+  (system)
   Genes: rlmKL [WP_003148252.1]
   Rhea 42741

84. 23S rRNA (cytidine1920-2'-O)-methyltransferase, EC 2.1.1.226
   23S-rRNA-cytidine-1920 + S-Adenosyl-L-methionine => 23S-rRNA-2-O-methylcytidine1920 + S-adenosyl-L-homocysteine + H+  (system)
   Genes: ATORI0001_RS07060 [WP_003150588.1]
   Rhea 43201

85. N-acetyl-DL-methionine transport
   ATP + H2O => ADP + H+ + phosphate  (system)
   Genes: ftsE [WP_003149923.1]

86. transport of L-valine, EC 7.4.2.2
   ATP + H2O => ADP + H+ + phosphate  (system)
   Genes: ATORI0001_RS01485 [WP_003148238.1] or ATORI0001_RS01490 [WP_003148309.1] or ATORI0001_RS01495 [WP_003148318.1] or ATORI0001_RS01500 [WP_003148450.1]

87. transport of adenine
   <=>
   Genes: ATORI0001_RS01095 [WP_003148590.1] or ATORI0001_RS06360 [WP_003150150.1] or ATORI0001_RS06370 [WP_003150167.1]

88. Fe2+ transporter
   =>
   Genes: feoB [WP_003150056.1]

89. L-cysteine exporter
   ATP + H2O => ADP + H+ + phosphate  (system)
   Genes: ATORI0001_RS05360 [WP_003149852.1]

90. L-phenylalanine transport;transport of L-phenylalanine, EC 7.4.2.2
   ATP + H2O => ADP + H+ + phosphate  (system)
   Genes: ATORI0001_RS01485 [WP_003148238.1] or ATORI0001_RS01490 [WP_003148309.1] or ATORI0001_RS01495 [WP_003148318.1] or ATORI0001_RS01500 [WP_003148450.1]

91. transport of L-glutamate, EC 7.4.2.1
   ATP + H2O => ADP + H+ + phosphate  (system)
   Genes: WP_040324686.1

92. succinate:H+ symporter
   <=>
   Genes: dcuC [WP_003148645.1]

93. L-cystine ABC transporter
   ATP + H2O => ADP + H+ + phosphate  (system)
   Genes: ATORI0001_RS07180 [WP_003150618.1]

94. Transport of a dipeptide
   ATP + H2O => ADP + H+ + phosphate  (system)
   Genes: ATORI0001_RS06480 [WP_003150211.1] or ATORI0001_RS06475 [WP_003150327.1] or ATORI0001_RS07375 [WP_003150471.1] or ATORI0001_RS07370 [WP_003150543.1]

95. transport of D-ribose
   ATP + H2O => ADP + H+ + phosphate  (system)
   Genes: ATORI0001_RS06405 [WP_003150334.1]

96. transport of ferric enterobactin
   ATP + H2O => ADP + H+ + phosphate  (system)
   Genes: ATORI0001_RS04625 [WP_003149602.1]

97. transport of L-aspartate, EC 7.4.2.1
   ATP + H2O => ADP + H+ + phosphate  (system)
   Genes: WP_040324686.1

98. D-glucosamine PTS permease, EC 2.7.1.191
   GLUM + Hpr-pi-phospho-L-histidines => D-Glucosamine phosphate + -His-  (system)
   Genes: ATORI0001_RS05415 [WP_003149741.1] or ATORI0001_RS05410 [WP_003149919.1] or ATORI0001_RS07095 [WP_003150466.1] or ATORI0001_RS07090 [WP_003150472.1] or ATORI0001_RS07100 [WP_003150496.1]
   Rhea 37360; KEGG R02631

99. xanthine:H+ symporter XanQ;xanthine:H+ symporter XanP
   <=>
   Genes: ATORI0001_RS06345 [WP_003150428.1]

100. taurine ABC transporter
   ATP + H2O => ADP + H+ + phosphate  (system)
   Genes: ATORI0001_RS02095 [WP_003148691.1]
   Rhea 14614

101. putrescine/spermidine ABC transporter;transport of putresince
   ATP + H2O => ADP + H+ + phosphate  (system)
   Genes: ATORI0001_RS03375 [WP_003149594.1] or ATORI0001_RS06220 [WP_003150409.1]

102. Cu+ exporting P-type ATPase
   ATP + H2O => ADP + H+ + phosphate  (system)
   Genes: ATORI0001_RS00585 [WP_003148462.1] or ATORI0001_RS06570 [WP_003150346.1] or ATORI0001_RS07220 [WP_003150575.1]
   Rhea 25793

103. methionine transport
   ATP + H2O => ADP + H+ + phosphate  (system)
   Genes: ftsE [WP_003149923.1]

104. cefoperazone ABC exporter, EC 7.6.2.2
   ATP + H2O => ADP + H+ + phosphate  (system)
   Genes: ATORI0001_RS05495 [WP_003149727.1] or WP_155811529.1 or WP_155811570.1

105. transport and phosphorylation of D-glucopyranose;transport and phosphorylation of D-glucose;D-glucopyranose PTS permease, EC 2.7.1.199
   D-Glucose + Hpr-pi-phospho-L-histidines => D-glucose-6-phosphate + -His-  (system)
   Genes: ATORI0001_RS01885 [WP_003148519.1] or ATORI0001_RS05415 [WP_003149741.1] or ATORI0001_RS05410 [WP_003149919.1] or ATORI0001_RS06730 [WP_003150155.1] or ATORI0001_RS07095 [WP_003150466.1] or ATORI0001_RS07090 [WP_003150472.1] or ATORI0001_RS07100 [WP_003150496.1]
   Rhea 33368

106. Na+:H+ antiporter;Na+ : H+ antiporter
   <=>
   Genes: nhaA [WP_003150243.1]

107. transport of 2-dehydro-3-deoxy-D-gluconate
   <=>
   Genes: ATORI0001_RS04645 [WP_003148874.1] or ATORI0001_RS07175 [WP_050768539.1]

108. L-methionine S-oxide transport
   ATP + H2O => ADP + H+ + phosphate  (system)
   Genes: ftsE [WP_003149923.1]

109. transport of beta-D-galactose
   ATP + H2O => ADP + H+ + phosphate  (system)
   Genes: ATORI0001_RS03835 [WP_003149644.1] or ATORI0001_RS06940 [WP_003150456.1] or ATORI0001_RS06935 [WP_155811577.1]

110. beta-D-galactofuranosidase
   p-nitrophenyl-beta-D-galactofuranoside + H2O => D-Galf + 4-nitrophenol + H+  (system)
   Genes: ATORI0001_RS05325 [WP_003149841.1]

111. galactofuranosemannan beta-D-galactofuranosidase
   Galactofuranosemannans + 5 H2O => Aspergilus-galactomannan-core + 5 D-Galf  (system)
   Genes: ATORI0001_RS05325 [WP_003149841.1]

112. D-cystine ABC transporter
   ATP + H2O => ADP + H+ + phosphate  (system)
   Genes: ATORI0001_RS07180 [WP_003150618.1]

113. transport and phosphorylation of salicin;transport of salicin, EC 2.7.1.199
   salicin + Hpr-pi-phospho-L-histidines => salicin 6-phosphate + -His-  (system)
   Genes: ATORI0001_RS01885 [WP_003148519.1] or ATORI0001_RS06730 [WP_003150155.1]

114. homocystine ABC transporter
   ATP + H2O => ADP + H+ + phosphate  (system)
   Genes: ATORI0001_RS07180 [WP_003150618.1]

115. djenkolate ABC transporter
   ATP + H2O => ADP + H+ + phosphate  (system)
   Genes: ATORI0001_RS07180 [WP_003150618.1]

116. transport of glycerol-3-phosphate
   ATP + H2O => ADP + H+ + phosphate  (system)
   Genes: WP_155811569.1
   Rhea 21669

117. Zn2+-exporting ATPase
   ATP + H2O => ADP + H+ + phosphate  (system)
   Genes: ATORI0001_RS05285 [WP_003149834.1]
   Rhea 20622

118. 2-deoxy-D-glucose PTS permease, EC 2.7.1.199
   2-Deoxy-D-glucose + Hpr-pi-phospho-L-histidines => 2-deoxy-D-glucose 6-phosphate + -His-  (system)
   Genes: ATORI0001_RS05415 [WP_003149741.1] or ATORI0001_RS05410 [WP_003149919.1] or ATORI0001_RS07095 [WP_003150466.1] or ATORI0001_RS07090 [WP_003150472.1] or ATORI0001_RS07100 [WP_003150496.1]

119. K+ transporter Kup;K+ transporter TrkH;K+ transporter TrkG
   <=>
   Genes: ATORI0001_RS02315 [WP_003148765.1]

120. trehalose PTS permease, EC 2.7.1.201
   Hpr-pi-phospho-L-histidines + alpha,alpha-trehalose => -His- + alpha,alpha-trehalose 6-phosphate  (system)
   Genes: treP [WP_003149370.1]
   Rhea 33372

121. selenate ABC transporter;selenate  ABC transporter
   ATP + H2O => ADP + H+ + phosphate  (system)
   Genes: ATORI0001_RS04950 [WP_003149868.1] or ATORI0001_RS06450 [WP_003150301.1]

122. thiosulfate ABC transporter
   ATP + H2O => ADP + H+ + phosphate  (system)
   Genes: ATORI0001_RS04950 [WP_003149868.1] or ATORI0001_RS06450 [WP_003150301.1]

123. calmodulin-stimulated calcium-ATPase;plastid envelope ATPase;calcium-transporting ATPase;plasma membrane calcium-transporting ATPase;plasma membrane Ca2+-ATPase
   ATP + H2O => ADP + H+ + phosphate  (system)
   Genes: mgtA [WP_003148248.1] or ATORI0001_RS05175 [WP_003149812.1]
   Rhea 18106

124. D-mannose PTS permease, EC 2.7.1.191
   D-Mannose + Hpr-pi-phospho-L-histidines => D-mannose-6-phosphate + -His-  (system)
   Genes: ATORI0001_RS05415 [WP_003149741.1] or ATORI0001_RS05410 [WP_003149919.1] or ATORI0001_RS07095 [WP_003150466.1] or ATORI0001_RS07090 [WP_003150472.1] or ATORI0001_RS07100 [WP_003150496.1]

125. transport of a glycerophosphodiester
   ATP + H2O => ADP + H+ + phosphate  (system)
   Genes: WP_155811569.1

126. transport of molybdate;molybdate ABC transporter
   ATP + H2O => ADP + H+ + phosphate  (system)
   Genes: ATORI0001_RS04950 [WP_003149868.1] or modB [WP_003150266.1] or ATORI0001_RS06450 [WP_003150301.1]
   Rhea 22021

127. transport and phosphorylation of L-ascorbate, EC 2.7.1.194
   L-ascorbate + Hpr-pi-phospho-L-histidines => -His- + L-ascorbate 6-phosphate  (system)
   Genes: ATORI0001_RS04405 [WP_003149029.1] or ATORI0001_RS04025 [WP_003149055.1] or ATORI0001_RS04030 [WP_003149367.1]
   Rhea 33303

128. diaminopimelate ABC transporter
   ATP + H2O => ADP + H+ + phosphate  (system)
   Genes: ATORI0001_RS07180 [WP_003150618.1]

129. transport and phosphorylation of chitobiose, EC 2.7.1.196
   Chitobiose + Hpr-pi-phospho-L-histidines => N,N'-diacetylchitobiose 6'-phosphate + -His-  (system)
   Genes: ATORI0001_RS01950 [WP_003148830.1]
   Rhea 33424

130. transport of L-leucine;L-leucine transport, EC 7.4.2.2
   ATP + H2O => ADP + H+ + phosphate  (system)
   Genes: ATORI0001_RS01485 [WP_003148238.1] or ATORI0001_RS01490 [WP_003148309.1] or ATORI0001_RS01495 [WP_003148318.1] or ATORI0001_RS01500 [WP_003148450.1]

131. transport of L-isoleucine, EC 7.4.2.2
   ATP + H2O => ADP + H+ + phosphate  (system)
   Genes: ATORI0001_RS01485 [WP_003148238.1] or ATORI0001_RS01490 [WP_003148309.1] or ATORI0001_RS01495 [WP_003148318.1] or ATORI0001_RS01500 [WP_003148450.1]

132. ribonucleoside triphosphate reductase activase
   Reduced-flavodoxins + Ribonuc-tri-P-reductases-inactive + S-Adenosyl-L-methionine => 5'-deoxyadenosine + FMNH + L-methionine + H+ + Ribonuc-tri-P-reductases-active  (system)
   Genes: nrdG [WP_003150407.1]

133. methionine transport
   ATP + H2O => ADP + H+ + phosphate  (system)
   Genes: ftsE [WP_003149923.1]

134. transport of methyl-beta-D-galactoside
   ATP + H2O => ADP + H+ + phosphate  (system)
   Genes: ATORI0001_RS03835 [WP_003149644.1] or ATORI0001_RS06940 [WP_003150456.1] or ATORI0001_RS06935 [WP_155811577.1]

135. TatABCE protein export complex
   =>
   Genes: tatC [WP_003150222.1]

136. glycine betaine ABC transporter
   ATP + H2O => ADP + H+ + phosphate  (system)
   Genes: ATORI0001_RS04610 [WP_003149087.1] or WP_040324576.1

137. transport and phosphorylation of D-sorbitol;transport of D-sorbitol, EC 2.7.1.198
   Hpr-pi-phospho-L-histidines + D-sorbitol => D-sorbitol 6-phosphate + -His-  (system)
   Genes: ATORI0001_RS04365 [WP_003148959.1]
   Rhea 42485; KEGG R05820

138. alkyl hydroperoxide reductase
   Alkyl-Hydro-Peroxides + NADH + H+ => Alcohols + NAD+ + H2O  (system)
   Genes: ahpC [WP_003148353.1]

139. endolytic murein transglycosylase, EC 4.2.2.n2
   a nascent peptidoglycan (meso-DAP containing) => a mature peptidoglycan strand with 1,6-anhydro-MurNAc terminus + a nascent peptidoglycan (meso-DAP containing) with GlcNAc terminus  (system)
   Genes: WP_155811578.1

140. peptidyl-prolyl cis-trans isomerase;Peptidyl-prolyl cis-trans isomerase B, EC 5.2.1.8
   Peptidylproline (omega=180) <=> Peptidylproline (omega=0)  (system)
   Genes: tig [WP_003148250.1]
   Rhea 16240; KEGG R04273

141. selenocysteine lyase, EC 4.4.1.16
   A(H2) + L-selenocysteine => an oxidized electron carrier + L-alanine + 2 H+ + selenide  (system)
   Genes: ATORI0001_RS00350 [WP_003148203.1] or ATORI0001_RS02080 [WP_003148385.1]
   Rhea 11632; KEGG R03599, R03598

142. nucleoside triphosphate pyrophosphohydrolase, EC 3.6.1.9
   Nucleoside-Triphosphates + H2O => Nucleoside-Monophosphates + diphosphate + H+  (system)
   Genes: mazG [WP_003149189.1]
   KEGG R01532, R00056

143. N-acetyl-D-mannosamine 2-epimerase, EC 5.1.3.8
   CPD-270 <=> CPD-1109  (system)
   Genes: ATORI0001_RS07345 [WP_003150520.1]
   Rhea 19036; KEGG R02652

144. maltose O-acetyltransferase, EC 2.3.1.79
   acetyl-CoA + Maltose => CoA + 6-O-acetyl-alpha-D-glucopyranosyl-(1rarr4)-D-glucose  (system)
   Genes: ATORI0001_RS02110 [WP_003148429.1]
   Rhea 10456; KEGG R01556

145. protein methylthiotransferase, EC 2.8.4.4
   A(H2) + Asp(-) + 2 S-Adenosyl-L-methionine + S-sulfanyl-[sulfur acceptor] => S-adenosyl-L-homocysteine + an oxidized electron carrier + 5'-deoxyadenosine + L-methionine + 2 H+ + 3-(methylsulfanyl)-L-aspartate residue + Unsulfurated-Sulfur-Acceptors  (system)
   Genes: rimO [WP_003148714.1]
   Rhea 37088

146. cysteine desulfurtrase;cysteine desulfurase;L-cysteine desulfurase, EC 2.8.1.7
   L-cysteine + Unsulfurated-Sulfur-Acceptors => L-alanine + S-sulfanyl-[sulfur acceptor]  (system)
   Genes: ATORI0001_RS00350 [WP_003148203.1] or ATORI0001_RS02080 [WP_003148385.1] or WP_155811580.1
   Rhea 43893

147. isopentenyl-adenosine tRNA methylthiolase, EC 2.8.4.3
   2-methylthio-N-dimethylallyladenosine37 in tRNA + A(H2) + 2 S-Adenosyl-L-methionine + S-sulfanyl-[sulfur acceptor] => S-adenosyl-L-homocysteine + an oxidized electron carrier + 5'-deoxyadenosine + 2-methylsulfanyl-N6-dimethylallyladenosine37 in tRNA + L-methionine + 2 H+ + Unsulfurated-Sulfur-Acceptors  (system)
   Genes: miaB [WP_003148191.1] or mtaB [WP_003148746.1]
   Rhea 37068

Genes: hcp, ATORI0001_RS00840, ATORI0001_RS06640, guaA, rlmKL, ATORI0001_RS04470, thrB, rdgB, rimO, ATORI0001_RS01020, der, hypB, lepA, hflX, tuf, ATORI0001_RS04605, typA, era, yfbR, lysS, ATORI0001_RS00390, miaB, mtaB, ATORI0001_RS07105, ATORI0001_RS01980, ATORI0001_RS04430, ATORI0001_RS04110, ATORI0001_RS00350, ATORI0001_RS02080, ATORI0001_RS06255, ligA, ATORI0001_RS05360, ATORI0001_RS05370, disA, ATORI0001_RS04995, ATORI0001_RS06580, ychF, pflA, sdaAA, dpaL, nth, map, def, WP_050768499.1, pepT, truB, ATORI0001_RS07015, WP_003148435.1, ATORI0001_RS04190, WP_040324447.1, ATORI0001_RS05890, WP_155811562.1, trmD, truA, ATORI0001_RS01255, ATORI0001_RS04950, ATORI0001_RS06450, ATORI0001_RS06485, ATORI0001_RS07305, ATORI0001_RS07310, WP_003149635.1, WP_003150372.1, fmt, dcuC, WP_155811580.1, ATORI0001_RS06495, ATORI0001_RS06490, ATORI0001_RS07380, ATORI0001_RS07300, ATORI0001_RS05415, ATORI0001_RS05410, ATORI0001_RS07095, ATORI0001_RS07090, ATORI0001_RS07100, mrdA, WP_141752217.1, tadA, WP_040324615.1, ATORI0001_RS03375, ATORI0001_RS06220, ATORI0001_RS06975, ATORI0001_RS00135, rsmI, rlmN, rsmA, rsmH, ATORI0001_RS07180, WP_081450649.1, ATORI0001_RS07060, WP_155811537.1, ATORI0001_RS00730, nhaA, ftsE, ATORI0001_RS01485, ATORI0001_RS01490, ATORI0001_RS01495, ATORI0001_RS01500, ATORI0001_RS01095, ATORI0001_RS06360, ATORI0001_RS06370, feoB, WP_040324686.1, ATORI0001_RS06480, ATORI0001_RS06475, ATORI0001_RS07375, ATORI0001_RS07370, ATORI0001_RS06405, ATORI0001_RS04625, ATORI0001_RS06345, ATORI0001_RS02095, ATORI0001_RS00585, ATORI0001_RS06570, ATORI0001_RS07220, ATORI0001_RS05495, WP_155811529.1, WP_155811570.1, ATORI0001_RS01885, ATORI0001_RS06730, ATORI0001_RS04645, ATORI0001_RS07175, ATORI0001_RS03835, ATORI0001_RS06940, ATORI0001_RS06935, ATORI0001_RS05325, WP_155811569.1, ATORI0001_RS05285, ATORI0001_RS02315, treP, mgtA, ATORI0001_RS05175, modB, ATORI0001_RS04405, ATORI0001_RS04025, ATORI0001_RS04030, ATORI0001_RS01950, nrdG, tatC, ATORI0001_RS04610, WP_040324576.1, ATORI0001_RS04365, ahpC, WP_155811578.1, deoD, tig, mazG, ATORI0001_RS07345, ATORI0001_RS02110